Pathway: Biosynthesis of siderophore group nonribosomal peptides - Bacillus anthracis A16R
KEGG pathway banr01053
Organism: Bacillus anthracis A16R (Prokaryotes > Bacteria > Bacilli > Bacillus)
Genes are placed on KEGG's reference pathway by orthology. The organism may not use every step.
Class: Metabolism > Metabolism of terpenoids and polyketides

Reactions
* Chorismate <=> Isochorismate (R01717, EC 5.4.4.2). Catalysed by isochorismate synthase: A16R_24290; menaquinone-specific isochorismate synthase: A16R_51710.
* Isochorismate => (2S,3S)-2,3-Dihydro-2,3-dihydroxybenzoate. Isochorismate + H2O <=> (2S,3S)-2,3-Dihydro-2,3-dihydroxybenzoate + Pyruvate (R03037, EC 3.3.2.1). Catalysed by bifunctional isochorismate lyase / aryl carrier protein: A16R_24310.
* (2S,3S)-2,3-Dihydro-2,3-dihydroxybenzoate => 2,3-Dihydroxybenzoate. (2S,3S)-2,3-Dihydro-2,3-dihydroxybenzoate + NAD+ <=> 2,3-Dihydroxybenzoate + NADH + H+ (R01505, EC 1.3.1.28). Catalysed by 2,3-dihydro-2,3-dihydroxybenzoate dehydrogenase: A16R_24280.
* 2,3-Dihydroxybenzoate => Enterochelin. 6 ATP + 3 2,3-Dihydroxybenzoate + 3 L-Serine <=> Enterochelin + 6 AMP + 6 Diphosphate (R07644, EC 6.3.2.14). Catalysed by bifunctional isochorismate lyase / aryl carrier protein: A16R_24310; 2,3-dihydroxybenzoate---[aryl-carrier protein] ligase: A16R_24300.
* Citrate + Spermidine => N-Citryl-spermidine. Spermidine + Citrate + ATP <=> N-Citryl-spermidine + AMP + Diphosphate (R12596, EC 6.3.2.-). Catalysed by spermidine-citrate ligase: A16R_20420.
* N-Citryl-spermidine => N8,N'8-Citryl-bis(spermidine). N-Citryl-spermidine + Spermidine + ATP <=> N8,N'8-Citryl-bis(spermidine) + AMP + Diphosphate (R12598, EC 6.3.2.-). Catalysed by 3,4-dihydroxybenzoyl-citryl-spermidine/N-citryl-spermidine--spermidine ligase: A16R_20430.
* N1-(3,4-Dihydroxybenzoyl)-N8-citryl spermidine => N1-(3,4-Dihydroxybenzoyl)-N8,N'8-citryl-bis(spermidine). N1-(3,4-Dihydroxybenzoyl)-N8-citryl spermidine + Spermidine + ATP <=> N1-(3,4-Dihydroxybenzoyl)-N8,N'8-citryl-bis(spermidine) + AMP + Diphosphate (R12599, EC 6.3.2.-). Catalysed by 3,4-dihydroxybenzoyl-citryl-spermidine/N-citryl-spermidine--spermidine ligase: A16R_20430.

Other genes on the map
* A16R_24320: non-ribosomal peptide synthetase [K04780; EC 6.2.1.66]
* A16R_20480: 3-dehydroshikimate dehydratase [K15652; EC 4.2.1.118]
* A16R_20440: acyl-CoA synthetase [K24110; EC 6.2.1.62]
* A16R_20450: acyl carrier protein [K24111]
* A16R_59035: Petrobactin biosynthesis protein AsbE [K24112; EC 2.-.-.-]
